One subsystem of SRR9220513.asm1 (Gibbons-Lab/2021_microbiome_course_data), a genome-scale metabolic model of an organism or community that the file does not name: 6 reactions and 9 genes.
The model file names no subsystems; reactions are grouped by the subsystem or pathway that their identifiers have in BiGG, VMH, KEGG or MetaCyc, so a group may be only a fragment of its pathway.

1. GABA transport via ABC system  periplasm
   4-Aminobutanoate [periplasm] + ATP [cytosol] + H2O [cytosol] => 4-Aminobutanoate [cytosol] + ADP [cytosol] + H+ [cytosol] + Phosphate [cytosol]
   Genes: k141_13_2

2. D amino valeric acid transport via ABC system  periplasm
   5-Aminopentanoate [periplasm] + ATP [cytosol] + H2O [cytosol] => 5-Aminopentanoate [cytosol] + ADP [cytosol] + H+ [cytosol] + Phosphate [cytosol]
   Genes: k141_130_4 and k141_130_5 and k141_130_6 and k141_130_7

3. L Alaninylglutamate  LalaLglu  transport via ABC system  periplasm
   L-alanine-L-glutamate [periplasm] + ATP [cytosol] + H2O [cytosol] => L-alanine-L-glutamate [cytosol] + ADP [cytosol] + H+ [cytosol] + Phosphate [cytosol]
   Genes: k141_178_34 and k141_178_35 and k141_178_36

4. Phenylacetaldehyde transport via ABC system  periplasm
   ATP [cytosol] + H2O [cytosol] + Phenylacetaldehyde [periplasm] => ADP [cytosol] + H+ [cytosol] + Phenylacetaldehyde [cytosol] + Phosphate [cytosol]
   Genes: k141_146_13

5. Phenyl ethylamine transport via ABC system  periplasm
   ATP [cytosol] + H2O [cytosol] + Phenethylamine [periplasm] => ADP [cytosol] + H+ [cytosol] + Phenethylamine [cytosol] + Phosphate [cytosol]
   Genes: k141_146_13

6. Urea transport via ABC system (periplasm)
   ATP [cytosol] + H2O [cytosol] + Urea [periplasm] => ADP [cytosol] + H+ [cytosol] + Phosphate [cytosol] + Urea [cytosol]
   Genes: k141_130_4 and k141_130_6 and k141_130_7

Genes: k141_13_2, k141_130_4, k141_130_5, k141_130_6, k141_130_7, k141_178_34, k141_178_35, k141_178_36, k141_146_13

Subsystem: Transport, ABC system